Cardiolipin Biosynthesis CL(10:0/i-17:0/23:0/a-25:0) (SMP0181969, PW183661)

Organism: Homo sapiens
Category: Metabolite Pathway / Metabolic

Summary
Cardiolipin (CL) is an important component of the inner mitochondrial membrane where it constitutes about 20% of the total lipid composition. It is essential for the optimal function of numerous enzymes that are involved in mitochondrial energy metabolism (Wikipedia). Cardiolipin biosynthesis occurs mainly in the mitochondria, but there also exists an alternative synthesis route for CDP-diacylglycerol that takes place in the endoplasmic reticulum. This second route may supplement this pathway. All membrane-localized enzymes are coloured dark green in the image. First, dihydroxyacetone phosphate (or glycerone phosphate) from glycolysis is used by the cytosolic enzyme glycerol-3-phosphate dehydrogenase [NAD(+)] to synthesize sn-glycerol 3-phosphate. Second, the mitochondrial outer membrane enzyme glycerol-3-phosphate acyltransferase esterifies an acyl-group to the sn-1 position of sn-glycerol 3-phosphate to form 1-acyl-sn-glycerol 3-phosphate (lysophosphatidic acid or LPA). Third, the enzyme 1-acyl-sn-glycerol-3-phosphate acyltransferase converts LPA into phosphatidic acid (PA or 1,2-diacyl-sn-glycerol 3-phosphate) by esterifying an acyl-group to the sn-2 position of the glycerol backbone. PA is then transferred to the inner mitochondrial membrane to continue cardiolipin synthesis. Fourth, magnesium-dependent phosphatidate cytidylyltransferase catalyzes the conversion of PA into CDP-diacylglycerol. Fifth, CDP-diacylglycerol--glycerol-3-phosphate 3-phosphatidyltransferase synthesizes phosphatidylglycerophosphate (PGP). Sixth, phosphatidylglycerophosphatase and protein-tyrosine phosphatase dephosphorylates PGP to form phosphatidylglycerol (PG). Last, cardiolipin synthase catalyzes the synthesis of cardiolipin by transferring a phosphatidyl group from a second CDP-diacylglycerol to PG. It requires a divalent metal cation cofactor.

References
PMID 16678169, PMID 21173190, PMID 22409430, PMID 18238778, PMID 16460752, PMID 24549054, PMID 7772607, PMID 14702039, PMID 17974005